Astrocyte with PAP GSMM (SchroederLabWSU/ecMMU1868-TPS): Taurine and hypotaurine metabolism
Organism: Mus musculus
14 reactions and 6 genes.

1. Cysteamine oxygenase (CYSAMO_cho), EC 1.13.11.19
   Cysteamine + Oxygen + 1.59645 prot_A0AA74KTB8 → H+ + Hypotaurine  (cytoplasm)
   Genes: Ado

2. Hypotaurine oxidase (HYPTROX_cho)
   2 Hypotaurine + Oxygen + 0.915963 prot_standard → 2 Taurine  (cytoplasm)

3. Taurine transport (sodium symport) (cytosol to peroxisome) (TAURtcx)
   Sodium [cytoplasm] + 0.256888 prot_O35316 [cytoplasm] + Taurine [cytoplasm] → Sodium [peroxisome] + Taurine [peroxisome]
   Genes: Slc6a6

4. Taurine transport (sodium symport) (cytosol to peroxisome) (reversible) (TAURtcx_REV)
   Sodium [peroxisome] + 0.256888 prot_O35316 [cytoplasm] + Taurine [peroxisome] → Sodium [cytoplasm] + Taurine [cytoplasm]
   Genes: Slc6a6

5. Hypotaurine:NAD+ oxidoreductase Taurine and hypotaurine metabolism EC:1.8.1.3 (reversible) (r0381_REV)
   H+ + NADH + 0.915963 prot_standard + Taurine → H2O + Hypotaurine + NAD+  (cytoplasm)

6. Hypotaurine:NAD+ oxidoreductase Taurine and hypotaurine metabolism EC:1.8.1.3 (r0381)
   H2O + Hypotaurine + NAD+ + 0.915963 prot_standard → H+ + NADH + Taurine  (cytoplasm)

7. Cysteine oxidase (CYSO), EC 1.13.11.20
   L-Cysteine + Oxygen + 1.28102 prot_A0A3Q4EGC3 → 3-Sulfino-L-Alanine + 2 H+  (cytoplasm)
   Genes: Cdo1

8. 3-Sulfino-L-alanine carboxy-lyase (3SALACBOXL_cho_EXP_1), EC 4.1.1.29
   3-Sulfino-L-Alanine + 2 H+ + 2.71443 prot_A0A2R8VHD3 → CO2 + Hypotaurine  (cytoplasm)
   Genes: Csad

9. 3-Sulfino-L-alanine carboxy-lyase (3SALACBOXL_cho_EXP_2), EC 4.1.1.29
   3-Sulfino-L-Alanine + 2 H+ + 4.68276 prot_D3Z1L8 → CO2 + Hypotaurine  (cytoplasm)
   Genes: Gad1

10. 3-Sulfino-L-alanine carboxy-lyase (3SALACBOXL_cho_EXP_3), EC 4.1.1.29
   3-Sulfino-L-Alanine + 2 H+ + 4.70592 prot_P48320 → CO2 + Hypotaurine  (cytoplasm)
   Genes: Gad2

11. Cysteinesulfinic acid oxidase (3SALAOX)
   2 3-Sulfino-L-Alanine + 2 H+ + Oxygen + 0.915963 prot_standard → 2 L-Cysteic Acid  (cytoplasm)

12. 3-Sulfoalanine carboxy-lyase (LCYSTCBOXL_EXP_1), EC 4.1.1.15, 4.1.1.29
   L-Cysteic Acid + H+ + 0.0625492 prot_A0A2R8VHD3 → CO2 + Taurine  (cytoplasm)
   Genes: Csad

13. 3-Sulfoalanine carboxy-lyase (LCYSTCBOXL_EXP_2), EC 4.1.1.15, 4.1.1.29
   L-Cysteic Acid + H+ + 2.12973 prot_D3Z1L8 → CO2 + Taurine  (cytoplasm)
   Genes: Gad1

14. 3-Sulfoalanine carboxy-lyase (LCYSTCBOXL_EXP_3), EC 4.1.1.15, 4.1.1.29
   L-Cysteic Acid + H+ + 4.70592 prot_P48320 → CO2 + Taurine  (cytoplasm)
   Genes: Gad2

Genes: Csad, Gad1, Gad2, Ado, Cdo1, Slc6a6